. (ModelSEED/MicrobiomeNotebooks): Pyrimidine metabolism
Organism: Parabacteroides distasonis ATCC 8503
59 reactions and 32 genes.
The model file names no subsystems; reactions are grouped by the subsystem or pathway that their identifiers have in BiGG, VMH, KEGG or MetaCyc, so a group may be only a fragment of its pathway.

1. ATP:CMP phosphotransferase, EC 2.7.4.14, 2.7.4.25
   ATP + CMP + H+ <=> ADP + CDP  (cytosol)
   Genes: MGNFBC_08440 or MGNFBC_19305

2. ATP:CDP phosphotransferase, EC 2.7.4.6
   ATP + CDP <=> ADP + CTP  (cytosol)
   Genes: MGNFBC_08225

3. 2'-Deoxyuridine 5'-triphosphate:oxydized-thioredoxin 2'-oxidoreductase, EC 1.17.4.2
   CTP + trdrd => H2O + dCTP + trdox  (cytosol)
   Genes: MGNFBC_17570

4. ATP:dCDP phosphotransferase, EC 2.7.4.6
   ATP + dCDP <=> ADP + dCTP  (cytosol)
   Genes: MGNFBC_08225

5. dCTP:cytidine 5'-phosphotransferase, EC 2.7.1.48
   dCTP + Cytidine <=> CMP + H+ + dCDP  (cytosol)
   Genes: MGNFBC_04180 or MGNFBC_16260

6. ATP:dCMP phosphotransferase, EC 2.7.4.14, 2.7.4.25
   ATP + H+ + dCMP <=> ADP + dCDP  (cytosol)
   Genes: MGNFBC_08440 or MGNFBC_19305

7. dCTP:uridine 5'-phosphotransferase, EC 2.7.1.48
   Uridine + dCTP <=> H+ + UMP + dCDP  (cytosol)
   Genes: MGNFBC_04180 or MGNFBC_16260

8. dATP:uridine 5'-phosphotransferase, EC 2.7.1.48
   dATP + Uridine <=> H+ + UMP + dADP  (cytosol)
   Genes: MGNFBC_04180 or MGNFBC_16260

9. Uridine 5'-monophosphate phosphohydrolase, EC 3.1.3.5
   H2O + UMP => Phosphate + Uridine  (cytosol)
   Genes: MGNFBC_07515 or MGNFBC_09400 or MGNFBC_13600

10. dTTP:uridine 5'-phosphotransferase, EC 2.7.1.48
   Uridine + TTP => H+ + UMP + dTDP  (cytosol)
   Genes: MGNFBC_04180 or MGNFBC_16260

11. dGTP:uridine 5'-phosphotransferase, EC 2.7.1.48
   dGTP + Uridine <=> H+ + UMP + dGDP  (cytosol)
   Genes: MGNFBC_04180 or MGNFBC_16260

12. ATP:UMP phosphotransferase, EC 2.7.4.14, 2.7.4.22, 2.7.4.4
   ATP + H+ + UMP <=> ADP + UDP  (cytosol)
   Genes: MGNFBC_17390

13. dUTP:uridine 5'-phosphotransferase, EC 2.7.1.48
   Uridine + dUTP <=> H+ + UMP + dUDP  (cytosol)
   Genes: MGNFBC_04180 or MGNFBC_16260

14. ITP:uridine 5'-phosphotransferase, EC 2.7.1.48
   ITP + Uridine <=> H+ + IDP + UMP  (cytosol)
   Genes: MGNFBC_04180

15. ITP:cytidine 5'-phosphotransferase, EC 2.7.1.48
   ITP + Cytidine <=> CMP + H+ + IDP  (cytosol)
   Genes: MGNFBC_04180

16. dUTP:cytidine 5'-phosphotransferase, EC 2.7.1.48
   dUTP + Cytidine <=> CMP + H+ + dUDP  (cytosol)
   Genes: MGNFBC_04180 or MGNFBC_16260

17. ATP:dUDP phosphotransferase, EC 2.7.4.6
   ATP + dUDP <=> ADP + dUTP  (cytosol)
   Genes: MGNFBC_08225

18. dUTP nucleotidohydrolase, EC 3.6.1.19, 3.6.1.23
   H2O + dUTP => PPi + 2 H+ + dUMP  (cytosol)
   Genes: MGNFBC_16365

19. 2'-Deoxyuridine 5'-monophosphate phosphohydrolase, EC 3.1.3.5
   H2O + dUMP => Phosphate + Deoxyuridine  (cytosol)
   Genes: MGNFBC_07515 or MGNFBC_09400 or MGNFBC_13600

20. ATP:deoxyuridine 5'-phosphotransferase, EC 2.7.1.21
   ATP + Deoxyuridine => ADP + H+ + dUMP  (cytosol)
   Genes: MGNFBC_03640

21. 5,10-Methylenetetrahydrofolate:dUMP C-methyltransferase, EC 2.1.1.45
   5-10-Methylenetetrahydrofolate + dUMP => dTMP + Dihydrofolate  (cytosol)
   Genes: MGNFBC_19355

22. Thymidylate 5'-phosphohydrolase, EC 3.1.3.35, 3.1.3.5
   H2O + dTMP => Phosphate + Thymidine  (cytosol)
   Genes: MGNFBC_07515 or MGNFBC_09400 or MGNFBC_13600

23. ATP:thymidine 5'-phosphotransferase, EC 2.7.1.21
   ATP + Thymidine => ADP + H+ + dTMP  (cytosol)
   Genes: MGNFBC_03640

24. ATP:dTMP phosphotransferase, EC 2.7.4.12, 2.7.4.13, 2.7.4.9
   ATP + H+ + dTMP => ADP + dTDP  (cytosol)

25. ATP:dTDP phosphotransferase, EC 2.7.4.6
   ATP + dTDP <=> ADP + TTP  (cytosol)
   Genes: MGNFBC_08225

26. dTTP:cytidine 5'-phosphotransferase, EC 2.7.1.48
   TTP + Cytidine => CMP + H+ + dTDP  (cytosol)
   Genes: MGNFBC_04180 or MGNFBC_16260

27. deoxyuridine:orthophosphate 2-deoxy-D-ribosyltransferase, EC 2.4.2.1, 2.4.2.23, 2.4.2.3
   Phosphate + Deoxyuridine <=> Uracil + deoxyribose-1-phosphate  (cytosol)
   Genes: MGNFBC_05645 or MGNFBC_11035

28. 5,6-Dihydrouracil:NAD+ oxidoreductase, EC 1.3.1.1
   NAD + Hydrouracil <=> NADH + H+ + Uracil  (cytosol)
   Genes: MGNFBC_06075

29. UMP:diphosphate phospho-alpha-D-ribosyltransferase, EC 2.4.2.9
   Uracil + PRPP => PPi + H+ + UMP  (cytosol)
   Genes: MGNFBC_05980

30. dGTP:cytidine 5'-phosphotransferase, EC 2.7.1.48
   dGTP + Cytidine <=> CMP + H+ + dGDP  (cytosol)
   Genes: MGNFBC_04180 or MGNFBC_16260

31. UTP:uridine 5'-phosphotransferase, EC 2.7.1.48
   UTP + Uridine => UDP + H+ + UMP  (cytosol)
   Genes: MGNFBC_04180 or MGNFBC_16260

32. GTP:uridine 5'-phosphotransferase, EC 2.7.1.48
   GTP + Uridine => GDP + H+ + UMP  (cytosol)
   Genes: MGNFBC_04180

33. ATP:uridine 5'-phosphotransferase, EC 2.7.1.48
   ATP + Uridine => ADP + H+ + UMP  (cytosol)
   Genes: MGNFBC_04180

34. dATP:cytidine 5'-phosphotransferase, EC 2.7.1.48
   dATP + Cytidine <=> CMP + H+ + dADP  (cytosol)
   Genes: MGNFBC_04180 or MGNFBC_16260

35. NADPH:oxidized-thioredoxin oxidoreductase, EC 1.6.4.5, 1.8.1.9
   NADPH + H+ + trdox <=> NADP + trdrd  (cytosol)
   Genes: MGNFBC_02090

36. 2'-Deoxyuridine 5'-triphosphate:oxydized-thioredoxin 2'-oxidoreductase, EC 1.17.4.2
   UTP + trdrd => H2O + dUTP + trdox  (cytosol)
   Genes: MGNFBC_17570

37. CTP diphosphohydrolase (diphosphate-forming), EC 3.6.1.-, 3.6.1.65, 3.6.1.8
   H2O + CTP => PPi + CMP + 2 H+  (cytosol)
   Genes: MGNFBC_19595

38. ATP:2'-deoxy-5-hydroxymethylcytidine-5'-diphosphate phosphotransferase, EC 2.7.4.6
   ATP + 2'-Deoxy-5-hydroxymethylcytidine-5'-diphosphate => ADP + 2'-Deoxy-5-hydroxymethylcytidine-5'-triphosphate  (cytosol)
   Genes: MGNFBC_08225

39. 2'-Deoxycytidine 5'-monophosphate phosphohydrolase, EC 3.1.3.-, 3.1.3.5
   H2O + dCMP => Phosphate + Deoxycytidine  (cytosol)
   Genes: MGNFBC_07515 or MGNFBC_09400 or MGNFBC_13600

40. Deoxycytidine aminohydrolase, EC 3.5.4.14, 3.5.4.5
   H2O + H+ + Deoxycytidine => NH3 + Deoxyuridine  (cytosol)
   Genes: MGNFBC_10945

41. dCMP aminohydrolase, EC 3.5.4.12
   H2O + H+ + dCMP => NH3 + dUMP  (cytosol)
   Genes: MGNFBC_01080

42. (S)-Dihydroorotate amidohydrolase, EC 3.5.2.3
   H2O + S-Dihydroorotate <=> H+ + N-Carbamoyl-L-aspartate  (cytosol)
   Genes: MGNFBC_06795

43. 2',3'-Cyclic CMP 3'-nucleotidohydrolase, EC 3.1.4.16
   H2O + 2',3'-Cyclic CMP => H+ + 3'-CMP  (cytosol)
   Genes: MGNFBC_07515 or MGNFBC_09400

44. Cytidine-5'-monophosphate phosphohydrolase, EC 3.1.3.5, 3.1.3.91
   H2O + CMP => Phosphate + Cytidine  (cytosol)
   Genes: MGNFBC_07515 or MGNFBC_09400 or MGNFBC_13600

45. GTP:cytidine 5'-phosphotransferase, EC 2.7.1.-, 2.7.1.48
   GTP + Cytidine => GDP + CMP + H+  (cytosol)
   Genes: MGNFBC_04180

46. ATP:cytidine 5'-phosphotransferase, EC 2.7.1.-, 2.7.1.213, 2.7.1.48
   ATP + Cytidine => ADP + CMP + H+  (cytosol)
   Genes: MGNFBC_04180

47. UTP:cytidine 5'-phosphotransferase, EC 2.7.1.48
   UTP + Cytidine => UDP + CMP + H+  (cytosol)
   Genes: MGNFBC_04180

48. Cytidine aminohydrolase, EC 3.5.4.5
   H2O + H+ + Cytidine => NH3 + Uridine  (cytosol)
   Genes: MGNFBC_10945

49. 2',3'-Cyclic UMP 3'-nucleotidohydrolase, EC 3.1.4.16
   H2O + 2',3'-Cyclic UMP => H+ + 3'-UMP  (cytosol)
   Genes: MGNFBC_07515 or MGNFBC_09400

50. hydrogen-carbonate:L-glutamine amido-ligase (ADP-forming, carbamate-phosphorylating), EC 6.3.5.5
   H2O + 2 ATP + L-Glutamine + H2CO3 => 2 ADP + Phosphate + L-Glutamate + 2 H+ + Carbamoylphosphate  (cytosol)
   Genes: (MGNFBC_02995 or MGNFBC_17665) and MGNFBC_02990

51. Carbamoyl-phosphate:L-aspartate carbamoyltransferase, EC 2.1.3.2
   L-Aspartate + Carbamoylphosphate => Phosphate + H+ + N-Carbamoyl-L-aspartate  (cytosol)
   Genes: MGNFBC_04315 or MGNFBC_04310

52. (S)-dihydroorotate:NAD+ oxidoreductase, EC 1.3.1.14, 1.3.3.2
   NAD + S-Dihydroorotate <=> NADH + H+ + Orotate  (cytosol)
   Genes: MGNFBC_05785 or MGNFBC_05780

53. Orotidine-5'-phosphate:diphosphate phospho-alpha-D-ribosyl-transferase, EC 2.4.2.10
   PRPP + Orotate => PPi + H+ + Orotidylic acid  (cytosol)
   Genes: MGNFBC_19065

54. orotidine-5'-phosphate carboxy-lyase (UMP-forming), EC 4.1.1.23
   H+ + Orotidylic acid => CO2 + UMP  (cytosol)
   Genes: MGNFBC_10970

55. 5,6-Dihydrothymine:NAD+ oxidoreductase, EC 1.3.1.1
   NAD + Dihydrothymine <=> NADH + H+ + Thymine  (cytosol)
   Genes: MGNFBC_06075

56. ATP:UDP phosphotransferase, EC 2.7.4.6
   ATP + UDP <=> ADP + UTP  (cytosol)
   Genes: MGNFBC_08225

57. Uridine triphosphate pyrophosphohydrolase, EC 3.6.1.19, 3.6.1.8
   H2O + UTP => PPi + 2 H+ + UMP  (cytosol)
   Genes: MGNFBC_19595

58. UTP:L-glutamine amido-ligase (ADP-forming), EC 6.3.4.2
   H2O + ATP + L-Glutamine + UTP => ADP + Phosphate + L-Glutamate + CTP + 2 H+  (cytosol)
   Genes: MGNFBC_02690

59. UTP:ammonia ligase(ADP-forming), EC 6.3.4.2
   ATP + NH3 + UTP => ADP + Phosphate + CTP + 2 H+  (cytosol)
   Genes: MGNFBC_02690

Genes: MGNFBC_08440, MGNFBC_19305, MGNFBC_08225, MGNFBC_04180, MGNFBC_16260, MGNFBC_07515, MGNFBC_09400, MGNFBC_13600, MGNFBC_17570, MGNFBC_10970, MGNFBC_01080, MGNFBC_19065, MGNFBC_06795, MGNFBC_19595, MGNFBC_03640, MGNFBC_06075, MGNFBC_05980, MGNFBC_02690, MGNFBC_04315, MGNFBC_04310, MGNFBC_02995, MGNFBC_17665, MGNFBC_02990, MGNFBC_05785, MGNFBC_05780, MGNFBC_10945, MGNFBC_17390, MGNFBC_05645, MGNFBC_11035, MGNFBC_16365, MGNFBC_02090, MGNFBC_19355